AGORA2 Escherichia coli KTE44: Tetrahydrobiopterin metabolism
Organism: Escherichia coli KTE44
3 reactions and 2 genes.

1. 6, 7-Dihydropteridine Reductase, EC 1.5.1.34
   6,7-dihydrobiopterin + proton + Nicotinamide adenine dinucleotide - reduced => Nicotinamide adenine dinucleotide + 5,6,7,8-tetrahydrobiopterin  (cytosol)
   Genes: WGI_RS19125

2. GTP Cyclohydrolase I, EC 3.5.4.16
   GTP + Water => 7,8-dihydroneopterin 3-triphosphate(4-) + Formate + proton  (cytosol)
   Genes: 1169361.3.3217_1.peg

3. NADPH:6, 7-Dihydropteridine Oxidoreductase Ec:1.5.1.34
   6,7-dihydrobiopterin + proton + Nicotinamide adenine dinucleotide phosphate - reduced => Nicotinamide adenine dinucleotide phosphate + 5,6,7,8-tetrahydrobiopterin  (cytosol)
   Genes: WGI_RS19125